Lahtvee2016 - Automatically generated model for S. cerevisiae - temp38_1 (BioModels MODEL1511100028): Alanine and aspartate metabolism
Organism: Saccharomyces cerevisiae
4 reactions.

1. Homocysteine S-methyltransferase 1, EC 2.1.1.10
   S-adenosyl-L-methionine + homocysteine -> S-adenosyl-L-homocysteine + L-methionine  (cytosol)

2. Aspartate aminotransferase, mitochondrial, EC 2.6.1.1
   oxaloacetate + L-glutamate <-> L-aspartate + 2-oxoglutarate  (mitochondria)

3. Aspartate aminotransferase, cytoplasmic, EC 2.6.1.1
   oxaloacetate + L-glutamate <-> L-aspartate + 2-oxoglutarate  (cytosol)

4. Asparagine synthetase [glutamine-hydrolyzing] 1, EC 6.3.5.4
   ATP + L-aspartate + L-glutamine + H2O -> AMP + L-asparagine + L-glutamate + diphosphate  (cytosol)